One subsystem of GCA_029023785.1 (dienerlab/2026_strain_course), a genome-scale metabolic model of an organism or community that the file does not name: 13 reactions and 3 genes.

reaction | equation | compartment | EC | gene rule | PMID
thymidine:phosphate deoxy-alpha-D-ribosyltransferase | Phosphate + Thymidine <=> Thymine + deoxyribose-1-phosphate | cytosol | 2.4.2.2, 2.4.2.4 | CP118955_1_40 | -
Deoxyguanosine:orthophosphate ribosyltransferase | Phosphate + Deoxyguanosine <=> Guanine + deoxyribose-1-phosphate | cytosol | 2.4.2.2, 2.4.2.4 | CP118955_1_40 or CP118955_1_48 or CP118955_1_49 | -
deoxyuridine:orthophosphate 2-deoxy-D-ribosyltransferase | Phosphate + Deoxyuridine <=> Uracil + deoxyribose-1-phosphate | cytosol | 2.4.2.2, 2.4.2.4 | CP118955_1_40 or CP118955_1_48 or CP118955_1_49 | -
Uridine:phosphate alpha-D-ribosyltransferase | Phosphate + Uridine <=> Uracil + Ribose 1-phosphate | cytosol | 2.4.2.2, 2.4.2.4 | CP118955_1_40 | -
Cytidine:orthophosphate alpha-D-ribosyltransferase | Phosphate + Cytidine <=> Ribose 1-phosphate + Cytosine | cytosol | 2.4.2.2, 2.4.2.4 | CP118955_1_40 | -
5-fluorouridine:phosphate alpha-D-ribosyltransferase | Ribose 1-phosphate + 5-FU <=> Phosphate + 5-Fluorouridine | cytosol | 2.4.2.3, 2.4.2.2 | CP118955_1_40 | -
Deoxyinosine:orthophosphate ribosyltransferase | Phosphate + Deoxyinosine <=> HYXN + deoxyribose-1-phosphate | cytosol | 2.4.2.2, 2.4.2.4 | CP118955_1_40 or CP118955_1_48 or CP118955_1_49 | -
5-fluorodeoxyuridine:phosphate deoxy-alpha-D-ribosyltransferase | deoxyribose-1-phosphate + 5-FU <=> Phosphate + Floxuridine | cytosol | 2.4.2.2, 2.4.2.4 | CP118955_1_40 | -
Cytidine aminohydrolase | H2O + H+ + Cytidine => NH3 + Uridine | cytosol | 3.5.4.5 | - | -
Pyrimidine-nucleoside:orthophosphate alpha-D-ribosyltransferase | Phosphate + N-D-Ribosylpyrimidine => H+ + Ribose 1-phosphate + Pyrimidine | cytosol | 2.4.2.2, 2.4.2.4 | CP118955_1_40 | -
Deoxycytidine aminohydrolase | H2O + H+ + Deoxycytidine => NH3 + Deoxyuridine | cytosol | 3.5.4.5 | - | -
5'-deoxy-5-fluorocytidine aminohydrolase | H2O + H+ + 5'-Deoxy-5-fluorocytidine => NH3 + Doxifluridine | cytosol | 3.5.4.5 | - | -
5'-deoxy-5-fluorouridine:phosphate deoxy-alpha-D-ribosyltransferase | Phosphate + Doxifluridine <=> 5-FU + 5-Deoxyribose-1-phosphate | cytosol | 2.4.2.2, 2.4.2.4 | CP118955_1_40 | -

Genes: CP118955_1_40, CP118955_1_48, CP118955_1_49

Subsystem: pyrimidine deoxyribonucleosides degradation